Alanine and Aspartate Metabolism in Acetivibrio ethanolgignens ACET 33324
Subsystem of EMBL GEMs Acetivibrio ethanolgignens ACET 33324, a genome-scale metabolic model of Acetivibrio ethanolgignens ACET 33324. It holds 7 reactions and 6 genes.
The model file names no subsystems; reactions are grouped by the subsystem or pathway that their identifiers have in BiGG, VMH, KEGG or MetaCyc, so a group may be only a fragment of its pathway.

- L-Alanine <-> D-Alanine in the cytosol. Alanine racemase (EC 5.1.1.1), encoded by WP_058351777.1.
- 2-Oxoglutarate + L-Alanine <-> L-Glutamate + Pyruvate in the cytosol. L-alanine transaminase (EC 2.6.1.2), encoded by WP_058353927.1.
- L-Alanine + Oxaloacetate <-> L-Aspartate + Pyruvate in the cytosol. E L-alanine-alpha-keto acid aminotransferase (EC 2.6.1.12), no gene assigned.
- L-Aspartate + ATP + L-Glutamine + H2O -> AMP + L-Asparagine + L-Glutamate + H+ + Diphosphate in the cytosol. Asparagine synthase (glutamine-hydrolysing) (EC 6.3.5.4), encoded by WP_058353773.1.
- L-Asparagine + H2O -> L-Aspartate + Ammonium in the cytosol. L-asparaginase (EC 3.5.1.38), encoded by WP_058353692.1.
- L-Aspartate + ATP + Ammonium -> AMP + L-Asparagine + H+ + Diphosphate in the cytosol. Asparagine synthetase (EC 6.3.1.1), encoded by WP_058351903.1.
- 4-Phospho-L-aspartate + H+ + NADPH -> L-Aspartate 4-semialdehyde + NADP+ + Phosphate in the cytosol. Aspartate semialdehyde dehydrogenase  irreversible (EC 1.2.1.11), encoded by WP_058351085.1.

Genes: WP_058351777.1, WP_058353927.1, WP_058351085.1, WP_058353692.1, WP_058353773.1, WP_058351903.1